Pathway: Base excision repair - Escherichia coli O7:K1 IAI39 (ExPEC)
KEGG pathway ect03410
Organism: Escherichia coli O7:K1 IAI39 (ExPEC) (Prokaryotes > Bacteria > Enterobacteria > Escherichia)
Genes are placed on KEGG's reference pathway by orthology. The organism may not use every step.
Class: Genetic Information Processing > Replication and repair

## Genes
nth (ECIAI39_1423): DNA glycosylase and apyrimidinic (AP) lyase (endonuclease III) [K10773; EC 3.2.2.-, 4.2.99.18]
ung (ECIAI39_2788): uracil-DNA-glycosylase [K03648; EC 3.2.2.27]
mutY (ECIAI39_3385): adenine DNA glycosylase [K03575; EC 3.2.2.31]
mutM (ECIAI39_4153): formamidopyrimidine/5-formyluracil/5-hydroxymethyluracil DNA glycosylase [K10563; EC 3.2.2.23, 4.2.99.18]
nei (ECIAI39_0666): endonuclease VIII; 5-formyluracil/5-hydroxymethyluracil DNA glycosylase [K05522; EC 3.2.2.-, 4.2.99.18]
alkA (ECIAI39_0945): 3-methyl-adenine DNA glycosylase II [K01247; EC 3.2.2.21]
tag (ECIAI39_4057): 3-methyl-adenine DNA glycosylase I, constitutive [K01246; EC 3.2.2.20]
ygjF (ECIAI39_3565): G/U mismatch-specific DNA glycosylase [K03649; EC 3.2.2.28]
xthA (ECIAI39_1305): exonuclease III [K01142; EC 3.1.11.2]
nfo (ECIAI39_2299): endonuclease IV with intrinsic 3'-5' exonuclease activity [K01151; EC 3.1.21.2]
polA (ECIAI39_3137): fused DNA polymerase I 5'->3' exonuclease; 3'->5' polymerase; 3'->5' exonuclease [K02335; EC 2.7.7.7]
recJ (ECIAI39_3308): ssDNA exonuclease, 5'--> 3'-specific [K07462; EC 3.1.-.-]
ligA (ECIAI39_2556): DNA ligase, NAD(+)-dependent [K01972; EC 6.5.1.2]
ligB (ECIAI39_4168): DNA ligase, NAD(+)-dependent [K01972; EC 6.5.1.2]
